Glycerophospholipid metabolism in Latilactobacillus curvatus
Subsystem of Lactobacillus curvatus strain RI-198 (Tjmoutinho/Lactobacillus), a genome-scale metabolic model of Latilactobacillus curvatus. It holds 9 reactions and 9 genes.
The model file names no subsystems; reactions are grouped by the subsystem or pathway that their identifiers have in BiGG, VMH, KEGG or MetaCyc, so a group may be only a fragment of its pathway.

- H2O + Glycerophosphocholine → H+ + Glycerol-3-phosphate + Choline in the cytosol. sn-Glycero-3-phosphocholine glycerophosphohydrolase (EC 3.1.4.2, 3.1.4.46), encoded by 28038__SBML_DOT!SBML_DOT__peg_._1090 or 28038__SBML_DOT!SBML_DOT__peg_._1487 or 28038__SBML_DOT!SBML_DOT__peg_._1824.
- NADP + Glycerol-3-phosphate ⇌ NADPH + H+ + Glycerone-phosphate in the cytosol. sn-Glycerol-3-phosphate:NADP+ 2-oxidoreductase (EC 1.1.1.94), encoded by 28038__SBML_DOT!SBML_DOT__peg_._534 or 28038__SBML_DOT!SBML_DOT__peg_._534.
- NAD + Glycerol-3-phosphate ⇌ NADH + H+ + Glycerone-phosphate in the cytosol. sn-Glycerol-3-phosphate:NAD+ 2-oxidoreductase (EC 1.1.1.8, 1.1.1.94), encoded by 28038__SBML_DOT!SBML_DOT__peg_._534 or 28038__SBML_DOT!SBML_DOT__peg_._534.
- FAD + H+ + Glycerol-3-phosphate ⇌ Glycerone-phosphate + FADH2 in the cytosol. sn-Glycerol-3-phosphate:(acceptor) 2-oxidoreductase (EC 1.1.5.3, 1.1.99.5), encoded by 28038__SBML_DOT!SBML_DOT__peg_._64.
- H2O + Glycerophosphoethanolamine ⇌ H+ + Glycerol-3-phosphate + Aminoethanol in the cytosol. sn-Glycero-3-phosphoethanolamine glycerophosphohydrolase (EC 3.1.4.2, 3.1.4.46), encoded by 28038__SBML_DOT!SBML_DOT__peg_._1090 or 28038__SBML_DOT!SBML_DOT__peg_._1487 or 28038__SBML_DOT!SBML_DOT__peg_._1824.
- CTP + Glycerol-3-phosphate → PPi + CDPglycerol in the cytosol. CTP:sn-glycerol-3-phosphate cytidylyltransferase (EC 2.7.7.39), no gene assigned.
- Aminoethanol ⇌ NH3 + Acetaldehyde in the cytosol. ethanolamine ammonia-lyase (acetaldehyde-forming) (EC 4.3.1.7), encoded by 28038__SBML_DOT!SBML_DOT__peg_._68 or 28038__SBML_DOT!SBML_DOT__peg_._801.
- ATP + Choline ⇌ ADP + H+ + Phosphocholine in the cytosol. ATP:choline phosphotransferase (EC 2.7.1.32), encoded by 28038__SBML_DOT!SBML_DOT__peg_._872.
- CTP + Phosphoethanolamine ⇌ PPi + CDPethanolamine in the cytosol. CTP:ethanolamine-phosphate cytidylyltransferase (EC 2.7.7.14), encoded by 28038__SBML_DOT!SBML_DOT__peg_._154.